One subsystem of 143387.63 (emmamglass/Bacterial_Pathogens_GENRE_Database), a genome-scale metabolic model of Fusobacterium necrophorum subsp. funduliforme: 65 reactions and 77 genes.
The model file names no subsystems; reactions are grouped by the subsystem or pathway that their identifiers have in BiGG, VMH, KEGG or MetaCyc, so a group may be only a fragment of its pathway.
Gene identifiers with a prefix, such as fnf:BSQ88_09780, appear to be sequence matches in KEGG and can belong to other species.

reaction | equation | compartment | EC | gene rule | PMID
AMP polynucleotidylexotransferase | PPi → ATP | cytosol | 2.7.7.19, 2.7.7.48, 2.7.7.6 | fnf:BSQ88_09780 or coo:CCU_27490 or fnf:BSQ88_00605 or fnf:BSQ88_00620 or fnf:BSQ88_00600 or fnf:BSQ88_03015 | -
Gtp:Rna Guanylyltransferase (Dna-Directed) | PPi → GTP | cytosol | 2.7.7.48, 2.7.7.6 | fnf:BSQ88_09780 or coo:CCU_27490 or fnf:BSQ88_00605 or fnf:BSQ88_00620 or fnf:BSQ88_00600 or fnf:BSQ88_03015 | -
Adenylate Cyclase, Nucleus | ATP → cAMP + PPi + H+ | cytosol | 4.6.1.1 | rua:D1823_02375 or smq:SinmeB_5695 or sok:D0B54_20820 or len:LEP3755_10520 | -
Adenosine 3',5'-Phosphate 5'-Nucleotidohydrolase, Nucleus | H2O + cAMP → AMP + H+ | cytosol | 3.1.4.17, 3.1.4.53 | eio:H9L01_08020 | -
Guanylate Cyclase, Nucleus | GTP → cGMP + PPi + H+ | cytosol | 4.6.1.1, 4.6.1.2 | rua:D1823_02375 or smq:SinmeB_5695 or sok:D0B54_20820 or len:LEP3755_10520 | -
Deoxyguanosine:orthophosphate ribosyltransferase | Guanine + deoxyribose-1-phosphate → Deoxyguanosine + Phosphate | cytosol | 2.4.2.1, 2.4.2.4 | ful:C4N20_07555 or fnf:BSQ88_08620 | -
dGTP triphosphohydrolase | H2O + dGTP ⇌ Deoxyguanosine + H+ + Triphosphate | cytosol | 3.1.5.1 | bcep:APZ15_00265 | -
Purine Nucleoside Phosphorylase | Adenosine + Phosphate ⇌ Adenine + Ribose 1-phosphate | cytosol | 2.4.2.1 | ful:C4N20_07555 or fnf:BSQ88_08620 | -
Deoxyadenosine:orthophosphate ribosyltransferase | Adenine + deoxyribose-1-phosphate → Deoxyadenosine + Phosphate | cytosol | 2.4.2.1 | ful:C4N20_07555 or fnf:BSQ88_08620 | -
ADENPRIBOSYLTRAN-RXN | PRPP + Adenine → PPi + AMP + H+ | cytosol | 2.4.2.7, 2.4.2.8 | fnf:BSQ88_08315 or syf:Synpcc7942_2454 or fnf:BSQ88_07560 | -
Inosine:Phosphate Alpha-D-Ribosyltransferase | HYXN + Ribose 1-phosphate → Inosine + Phosphate | cytosol | 2.4.2.1, 2.4.2.15 | ful:C4N20_07555 or fnf:BSQ88_08620 | -
Xanthosine:Orthophosphate Ribosyltransferase | XAN + Ribose 1-phosphate → Xanthosine + Phosphate | cytosol | 2.4.2.-, 2.4.2.1 | ful:C4N20_07555 or fnf:BSQ88_08620 | -
Purine Nucleoside Phosphorylase | Guanine + Ribose 1-phosphate → Guanosine + Phosphate | cytosol | 2.4.2.1, 2.4.2.15 | ful:C4N20_07555 or fnf:BSQ88_08620 | -
Deoxyinosine:orthophosphate ribosyltransferase | HYXN + deoxyribose-1-phosphate → Deoxyinosine + Phosphate | cytosol | 2.4.2.1, 2.4.2.4 | ful:C4N20_07555 or fnf:BSQ88_08620 | -
Deoxyadenosine 5'-Triphosphate:Dna Deoxynucleotidyltransferase (Dna-Directed) | PPi → dATP | cytosol | 2.7.7.7 | fnf:BSQ88_03215 or cts:Ctha_0031 or fnf:BSQ88_01100 or ssob:DK181_04580 or fnf:BSQ88_05925 or fnf:BSQ88_05190 or aaxa:NCTC10138_00417 or cau:Caur_1621 or fnf:BSQ88_05595 or fnf:BSQ88_00450 or fnf:BSQ88_07390 or fnf:BSQ88_03505 or fnf:BSQ88_07525 | -
dATP:pyruvate 2-O-phosphotransferase | Phosphoenolpyruvate + H+ + dADP ⇌ Pyruvate + dATP | cytosol | 2.7.1.40 | fnf:BSQ88_06500 | -
GTP:pyruvate 2-O-phosphotransferase | GDP + Phosphoenolpyruvate + H+ ⇌ Pyruvate + GTP | cytosol | 2.7.1.40 | fnf:BSQ88_06500 | -
dATP:pyruvate O2-phosphotransferase | Phosphoenolpyruvate + H+ + dGDP ⇌ Pyruvate + dGTP | cytosol | 2.7.1.40 | fnf:BSQ88_06500 | -
2'-Deoxyguanosine 5'-triphosphate diphosphohydrolase | H2O + dGTP → dGMP + PPi + 2 H+ | cytosol | 3.6.1.-, 3.6.1.19 | gct:GC56T3_0826 or ntr:B0W44_04475 or fnf:BSQ88_05825 | -
Dgmp Phosphotransferase | ATP + H+ + dGMP ⇌ ADP + dGDP | cytosol | 2.7.4.12, 2.7.4.8 | fnf:BSQ88_00615 | -
2'-Deoxyguanosine 5'-diphosphate:oxidized-thioredoxin | GDP + trdrd ⇌ dGDP + H2O + trdox | cytosol | 1.17.4.1 | naa:Nps_03390 or fnf:BSQ88_08580 or fnf:BSQ88_08585 | -
2'-Deoxyadenosine 5'-diphosphate:oxidized-thioredoxin | ADP + trdrd ⇌ dADP + H2O + trdox | cytosol | 1.17.4.1 | naa:Nps_03390 or fnf:BSQ88_08580 or fnf:BSQ88_08585 | -
Atp:Damp Phosphotransferase | dAMP + ATP + H+ ⇌ ADP + dADP | cytosol | 2.7.4.11, 2.7.4.3 | fnf:BSQ88_09815 | -
2'-Deoxyguanosine 5'-monophosphate phosphohydrolase | H2O + dGMP → Phosphate + Deoxyguanosine | cytosol | 3.1.3.5 | ful:C4N20_01965 | -
Deoxyguanosine 5'-Triphosphate:Dna Deoxynucleotidyltransferase (Dna-Directed) | PPi → dGTP | cytosol | 2.7.7.7 | fnf:BSQ88_03215 or cts:Ctha_0031 or fnf:BSQ88_01100 or ssob:DK181_04580 or fnf:BSQ88_05925 or fnf:BSQ88_05190 or aaxa:NCTC10138_00417 or cau:Caur_1621 or fnf:BSQ88_05595 or fnf:BSQ88_00450 or fnf:BSQ88_07390 or fnf:BSQ88_03505 or fnf:BSQ88_07525 | -
Phosphoribosylaminoimidazole-Succinocarboxamide Synthetase | 5'-Phosphoribosyl-4-carboxy-5-aminoimidazole + ATP + L-Aspartate → SAICAR + ADP + Phosphate + 2 H+ | cytosol | 6.3.2.6 | fnf:BSQ88_05125 | -
6-N-(1,2-Dicarboxyethyl)Amp Amp-Lyase | SAICAR ⇌ Fumarate + AICAR | cytosol | 4.3.2.2 | fnf:BSQ88_00900 | -
6-N-(1,2-dicarboxyethyl)AMP AMP-lyase | Adenylosuccinate ⇌ AMP + Fumarate | cytosol | 4.3.2.2 | fnf:BSQ88_00900 | -
10-Formyltetrahydrofolate:5'-phosphoribosyl-5-amino-4- | 10-Formyltetrahydrofolate + AICAR ⇌ FAICAR + Tetrahydrofolate | cytosol | 2.1.2.3 | fnf:BSQ88_05105 | -
Phosphoribosylglycinamide Formyltransferase | 10-Formyltetrahydrofolate + GAR ⇌ H+ + Tetrahydrofolate + N-Formyl-GAR | cytosol | 2.1.2.2 | fnf:BSQ88_05110 | -
Phosphoribosylformylglycinamidine Synthase | N-Formyl-GAR + H2O + ATP + L-Glutamine → 5'-Phosphoribosylformylglycinamidine + ADP + Phosphate + L-Glutamate + H+ | cytosol | 6.3.5.3 | fnf:BSQ88_05135 | -
Phosphoribosylformylglycinamidine Cyclo-Ligase | ATP + 5'-Phosphoribosylformylglycinamidine ⇌ ADP + Phosphate + H+ + AIR | cytosol | 6.3.3.1 | fnf:BSQ88_05115 | -
IMP 1,2-hydrolase (decyclizing) | FAICAR → IMP + H2O | cytosol | 2.1.2.3, 3.5.4.10 | fnf:BSQ88_05105 | -
IMP dehydrogenase | H2O + NAD + IMP ⇌ NADH + H+ + XMP | cytosol | 1.1.1.205 | blq:L21SP5_02853 or fnf:BSQ88_09745 | -
Gmp Synthetase | ATP + NH3 + XMP → PPi + AMP + 3 H+ + GMP | cytosol | 6.3.4.1, 6.3.5.2 | fnf:BSQ88_06465 | -
Guanylate Kinase | ATP + H+ + GMP ⇌ ADP + GDP | cytosol | 2.7.4.8 | fnf:BSQ88_00615 | -
GMP synthase | H2O + ATP + L-Glutamine + XMP → PPi + AMP + L-Glutamate + 3 H+ + GMP | cytosol | 6.3.5.2 | fnf:BSQ88_06465 | -
ADENYLOSUCCINATE-SYNTHASE-RXN | GTP + L-Aspartate + IMP → Adenylosuccinate + Phosphate + GDP + 2 H+ | cytosol | 6.3.4.4 | fnf:BSQ88_04365 | -
3.6.4.9-RXN | H2O + ATP → ADP + Phosphate + H+ | cytosol | 3.6.1.15, 3.6.1.3, 3.6.1.5 | aaxa:NCTC10138_00241 or fnf:BSQ88_01630 or ccu:Ccur_11220 or saf:SULAZ_1426 or mana:MAMMFC1_02834 or ntr:B0W44_08030 | -
Sulfate Adenylyltransferase | APS + PPi → Sulfate + ATP | cytosol | 2.7.7.4 | brk:CWS35_01960 or rop:ROP_09870 or aol:S58_11700 or pmob:HG718_01310 or ckl:CKL_1795 | -
Adenylylsulfate Kinase | ATP + APS ⇌ 3-phosphoadenylylsulfate + ADP + H+ | cytosol | 2.7.1.25 | brk:CWS35_01960 or rop:ROP_09870 or pseu:Pse7367_1348 or aol:S58_11700 or pmob:HG718_01310 | -
Adp-Ribose Pyrophosphatase | ADPribose + H2O → AMP + 2 H+ + ribose-5-phosphate | cytosol | 3.6.1.-, 3.6.1.13, 3.6.1.21 | fnf:BSQ88_03625 or fnf:BSQ88_00180 | -
Gtp Diphosphokinase | ATP + GTP ⇌ AMP + 2 H+ + Guanosine 5'-triphosphate,3'-diphosphate | cytosol | 2.7.6.5 | fnf:BSQ88_08310 or fnf:BSQ88_04165 | -
Guanosine-5'-Triphosphate,3'-Diphosphate Pyrophosphatase | Guanosine 5'-triphosphate,3'-diphosphate + H2O → Guanosine 3',5'-bis(diphosphate) + Phosphate + H+ | cytosol | 3.6.1.11, 3.6.1.40 | fnf:BSQ88_06845 or tav:G4V39_10830 or tid:Thein_0147 | -
Guanosine-3',5'-bis(diphosphate) 3'-pyrophosphohydrolase | H2O + Guanosine 3',5'-bis(diphosphate) → PPi + GDP | cytosol | 3.1.7.2 | fnf:BSQ88_08310 | -
2'-Deoxyinosine-5'-triphosphate pyrophosphohydrolase | dITP + H2O → dIMP + PPi + 2 H+ | cytosol | 3.6.1.-, 3.6.1.19 | gct:GC56T3_0826 or ntr:B0W44_04475 or fnf:BSQ88_05825 | -
GTP diphosphohydrolase (diphosphate-forming) | H2O + GTP → GMP + PPi + 2 H+ | cytosol | 3.6.1.19, 3.6.1.8 | gct:GC56T3_0826 or ntr:B0W44_04475 or fnf:BSQ88_05825 | -
Inosine 5'-triphosphate pyrophosphohydrolase | ITP + H2O → PPi + 2 H+ + IMP | cytosol | 3.6.1.-, 3.6.1.19, 3.6.1.8 | gct:GC56T3_0826 or ntr:B0W44_04475 or fnf:BSQ88_05825 | -
5-carboxyamino-1-(5-phospho-D-ribosyl)imidazole carboxymutase | 5'-Phosphoribosyl-4-carboxy-5-aminoimidazole → 5-phosphoribosyl-5-carboxyaminoimidazole + H+ | cytosol | 5.4.99.18 | fnf:BSQ88_05130 | -
Xmp:Pyrophosphate Phosphoribosyltransferase | PRPP + XAN → PPi + H+ + XMP | cytosol | 2.4.2.22, 2.4.2.8 | fnf:BSQ88_06195 or fnf:BSQ88_07560 | -
Diphosphate 5-Phospho-Alpha-D-Ribosyltransferase | PRPP + Guanine → PPi + H+ + GMP | cytosol | 2.4.2.22, 2.4.2.7, 2.4.2.8 | fnf:BSQ88_06195 or fnf:BSQ88_08315 or syf:Synpcc7942_2454 or fnf:BSQ88_07560 | -
Adenylokinase | ATP + AMP + H+ ⇌ 2 ADP | cytosol | 2.7.4.3 | fnf:BSQ88_09815 | -
Polyribonucleotide:Phosphate Guanylyltransferase | Phosphate → GDP | cytosol | 2.7.7.8 | fnf:BSQ88_04435 or marr:BKP56_08230 | -
Polyribonucleotide:Phosphate Adenylyltransferase | Phosphate → ADP | cytosol | 2.7.7.8 | fnf:BSQ88_04435 or marr:BKP56_08230 | -
APS:ATP adenylyltransferase | ATP + APS → AppppA + Sulfate + H+ | cytosol | 2.7.7.53 | mets:DK389_12320 | -
P1,P4-Bis(5'-Adenosyl)-Tetraphosphate Adenylohydrolase | H2O + AppppA ⇌ ATP + AMP + H+ | cytosol | 3.6.1.17, 3.6.1.61 | abi:Aboo_0905 | -
ADP:ATP adenylyltransferase | ATP + ADP → Phosphate + H+ + AppppA | cytosol | 2.7.7.53 | mets:DK389_12320 | -
2'-Deoxyadenosine 5'-monophosphate phosphohydrolase | H2O + dAMP → Phosphate + Deoxyadenosine | cytosol | 3.1.3.5 | ful:C4N20_01965 | -
1-(5'-Phosphoribosyl)-5-Amino-4-Imidazolecarboxamide:Pyrophosphate Phosphoribosyltransferase | 5-Amino-4-imidazolecarboxyamide + PRPP → AICAR + PPi + H+ | cytosol | 2.4.2.7 | fnf:BSQ88_08315 or syf:Synpcc7942_2454 | -
Glutamine Ribosylpyrophosphate 5-Phosphate Amidotransferase | H2O + L-Glutamine + PRPP → 5-Phosphoribosylamine + PPi + L-Glutamate + H+ | cytosol | 2.4.2.14 | fnf:BSQ88_05120 | -
Phosphoribosylglycinamide Synthetase | ATP + Glycine + 5-Phosphoribosylamine → ADP + Phosphate + H+ + GAR | cytosol | 6.3.4.13 | fnf:BSQ88_05100 | -
Hypoxanthine Phosphoribosyltransferase | PRPP + HYXN → PPi + H+ + IMP | cytosol | 2.4.2.8 | fnf:BSQ88_07560 | -
P1,P4-Bis(5'-nucleosyl)-tetraphosphate nucleotidohydrolase | XppppX + H2O → H+ + XMP + XTP | cytosol | 3.6.1.17 | abi:Aboo_0905 | -
XTP pyrophosphohydrolase | XTP + H2O → XMP + PPi + 2 H+ | cytosol | 3.6.1.-, 3.6.1.19, 3.6.1.66 | gct:GC56T3_0826 or ntr:B0W44_04475 or fnf:BSQ88_05825 | -
Bis(5'-Nucleosyl)-Tetraphosphatase (Asymmetrical) | GppppG + H2O → GTP + H+ + GMP | cytosol | 3.6.1.17 | abi:Aboo_0905 | -

Subsystem: Purine metabolism